One subsystem of AGORA2 Escherichia coli NC101, a genome-scale metabolic model of Escherichia coli NC101, version 2.01: 4 reactions and 8 genes.

1. Diphosphomevalonate Decarboxylase, Cytosol
   (R)-5-Diphosphomevalonate + ATP -> ADP + Carbon dioxide + Isopentenyl diphosphate + hydrogenphosphate  (cytosol)
   Genes: WP_000137670.1

2. Isopentenyl-Diphosphate D-Isomerase, EC 5.3.3.2
   Isopentenyl diphosphate <-> Dimethylallyl diphosphate  (cytosol)
   Genes: WP_001192798.1 or ECNC101_RS22330

3. (2E,6E)-farnesyl-diphosphate diphosphate-lyase(alpha-farnesene-forming)
   Farnesyl diphosphate <-> alpha-Farnesene + Diphosphate  (cytosol)
   Genes: ECNC101_RS10890 or WP_001297933.1

4. Mevalonate Kinase (ATP) Cytosol
   ATP + (R)-mevalonate -> (R)-5-phosphonatomevalonate(3-) + ADP + proton  (cytosol)
   Genes: WP_001219314.1 or WP_000559088.1 or ECNC101_RS21635

Genes: WP_000137670.1, ECNC101_RS10890, WP_001297933.1, WP_001192798.1, ECNC101_RS22330, WP_001219314.1, WP_000559088.1, ECNC101_RS21635

Subsystem: Squalene and cholesterol synthesis